4-hydroxyacetophenone degradation in an organism or community that the file does not name
Subsystem of Rectum.out.p_ctg.gfa.seq.fa.len.circular.fa.121 (ParkinsonLab/ChickenGIT_modeling), a genome-scale metabolic model of an organism or community that the file does not name. It holds 4 reactions and 1 gene.

reaction | equation | compartment | EC | gene rule | PMID
rxn03551_c0: 4-Hydroxymuconic-semialdehyde:NAD+ oxidoreductase | H2O + NAD + 4-Hydroxymuconic semialdehyde -> 2 H+ + NADH + Maleylacetate | cytosol | 1.2.1.61 | Rectum_out_p_ctg_gfa_seq_fa_len_circular_601505_600060 | -
rxn02141_c0: 3-oxoadipate:NAD+ oxidoreductase | H+ + NADH + Maleylacetate -> NAD + 3-Oxoadipate | cytosol | 1.3.1.32 | Rectum_out_p_ctg_gfa_seq_fa_len_circular_601505_600060 | -
rxn02142_c0: 3-oxoadipate:NADP+ oxidoreductase | H+ + NADPH + Maleylacetate -> NADP + 3-Oxoadipate | cytosol | 1.3.1.32 | Rectum_out_p_ctg_gfa_seq_fa_len_circular_601505_600060 | -
rxn16086_c0: maleylacetate reductase | H+ + NADH + 5-Methylmaleylacetate -> NAD + 2-Methyl-3-oxoadipate | cytosol | 1.3.1.32 | Rectum_out_p_ctg_gfa_seq_fa_len_circular_601505_600060 | -